One subsystem of AGORA2 Streptococcus mutans 3SN1, a genome-scale metabolic model of Streptococcus mutans 3SN1, version 2.01: 17 reactions and 19 genes.

reaction | equation | compartment | EC | gene rule | PMID
5aizc decarboxylase | 5-amino-1-(5-phospho-D-ribosyl)imidazole-4-carboxylate + H+ => 5-amino-1-(5-phospho-D-ribosyl)imidazole + CO2 | cytosol | 4.1.1.21 | (SMU26_RS06230 and SMU26_RS06235) or SMU26_RS06230 or SMU26_RS06235 | -
5-Hydroxyisourate amidohydrolase | 5-Hydroxyisourate + H2O <=> 5-Hydroxy-2-oxo-4-ureido-2,5-dihydro-1H-imidazole-5-carboxylate + H+ | cytosol | - | SMU26_RS08765 or WP_002269340.1 | -
Adenosine Deaminase | Adenosine + H2O + H+ => Inosine + Ammonium | cytosol | 3.5.4.4 | WP_002267283.1 or SMU26_RS05245 | -
Purine-Nucleoside Phosphorylase (Inosine) | Inosine + phosphate <=> Hypoxanthine + alpha-D-Ribose 1-phosphate | cytosol | 2.4.2.1, 2.4.2.15 | (SMU26_RS06860 or SMU26_RS06850) or (WP_002274761.1 or WP_002272839.1 or WP_002273316.1) | -
Purine-Nucleoside Phosphorylase (Deoxyinosine) | Deoxyinosine + phosphate <=> 2-Deoxy-D-ribose 1-phosphate + Hypoxanthine | cytosol | 2.4.2.1, 2.4.2.4 | (SMU26_RS06850 or SMU26_RS06860) or (WP_002273316.1 or WP_002272839.1 or WP_002274761.1) | -
Purine-Nucleoside Phosphorylase (Deoxyadenosine) | 2-deoxyadenosine + phosphate <=> 2-Deoxy-D-ribose 1-phosphate + Adenine | cytosol | 2.4.2.1 | (SMU26_RS06860 or SMU26_RS06850) or (WP_002273316.1 or WP_002272839.1 or WP_002274761.1) | -
Purine-Nucleoside Phosphorylase (Deoxyguanosine) | Deoxyguanosine + phosphate <=> 2-Deoxy-D-ribose 1-phosphate + Guanine | cytosol | 2.4.2.1, 2.4.2.4 | (SMU26_RS06860 or SMU26_RS06850) or (WP_002272839.1 or WP_002274761.1 or WP_002273316.1) | -
Guanine Deaminase | Guanine + H2O + H+ => Ammonium + Xanthine | cytosol | 3.5.4.3 | WP_002267283.1 or SMU26_RS05245 | -
Xanthine hydrolysis | H2O + Xanthine <=> 5-Ureido-4-imidazole carboxylate + H+ | cytosol | - | SMU26_RS08745 | -
5-Ureido-4-imidazole carboxylate hydrolase | 5-Ureido-4-imidazole carboxylate + H2O + 2 H+ <=> 4-Amino-5-imidazolecarboxylic acid + CO2 + Ammonium | cytosol | - | SMU26_RS08025 or WP_002273414.1 | -
Xanthine phosphoribosyltransferase, reversible | Diphosphate + Xanthosine 5-phosphate <=> 5-Phospho-alpha-D-ribose 1-diphosphate + Xanthine | cytosol | 2.4.2.22, 2.4.2.8 | SMU26_RS00550 or hpt [WP_002262637.1] | -
Purine-Nucleoside Phosphorylase (Guanosine) | Guanosine + phosphate <=> Guanine + alpha-D-Ribose 1-phosphate | cytosol | 2.4.2.1, 2.4.2.15 | (SMU26_RS06860 or SMU26_RS06850) or (WP_002274761.1 or WP_002272839.1 or WP_002273316.1) | -
Purine nucleoside:orthophosphate ribosyltransferase | Nebularine + phosphate <=> Purine + alpha-D-Ribose 1-phosphate | cytosol | - | WP_002272839.1 or WP_002274761.1 or WP_002273316.1 | -
Urate-3-ribonucleoside:orthophosphate D-ribosyltransferase | phosphate + Urate-3-ribonucleoside <=> alpha-D-Ribose 1-phosphate + Urate | cytosol | - | WP_002273367.1 or SMU26_RS07395 | -
N-Formiminoglycine hydroxylase | N-Formimidoylglycine <=> 4-Imidazolone + H2O + H+ | cytosol | - | SMU26_RS08745 | -
5-Nucleotidase (IMP) | H2O + IMP => Inosine + phosphate | cytosol | 3.1.3.5, 3.1.3.99 | SMU26_RS08770 | -
Ureidoglycine aminohydrolase | H2O + Ureidoglycine <=> Ammonium + (-)-Ureidoglycolate | cytosol | 3.5.3.26 | SMU26_RS08025 or WP_002273414.1 | -

Genes: SMU26_RS06230, SMU26_RS06235, SMU26_RS08765, WP_002269340.1, WP_002267283.1, SMU26_RS05245, SMU26_RS08745, SMU26_RS08770, WP_002272839.1, WP_002274761.1, WP_002273316.1, SMU26_RS06860, SMU26_RS06850, SMU26_RS08025, WP_002273414.1, WP_002273367.1, SMU26_RS07395, SMU26_RS00550, hpt

Subsystem: Purine catabolism